Porphyrin and chlorophyll metabolism in Loigolactobacillus backii
Subsystem of Lactobacillus backii strain TMW 1.2002 (Tjmoutinho/Lactobacillus), a genome-scale metabolic model of Loigolactobacillus backii. It holds 15 reactions and 4 genes.
The model file names no subsystems; reactions are grouped by the subsystem or pathway that their identifiers have in BiGG, VMH, KEGG or MetaCyc, so a group may be only a fragment of its pathway.

1. Coproporphyrinogen:oxygen oxidoreductase(decarboxylating), EC 1.3.3.3
   O2 + 2 H+ + CoproporphyrinogenIII ⇌ 2 H2O + 2 CO2 + ProtoporphyrinogenIX  (cytosol)
   Genes: 375175_._23_._peg_._1777

2. cobyrinate:L-glutamine amido-ligase (ADP-forming), EC 6.3.5.11
   2 H2O + 2 ATP + 2 L-Glutamine + Cobyrinate ⇌ 2 ADP + 2 Phosphate + 2 L-Glutamate + 2 H+ + Cob(II)yrinate diamide  (cytosol)
   Genes: 375175_._23_._peg_._780

3. L-Glutamate:tRNA(Glu) ligase (AMP-forming), EC 6.1.1.17, 6.1.1.24
   ATP + L-Glutamate + tRNA-Glu → PPi + AMP + H+ + L-Glutamyl-tRNA-Glu  (cytosol)
   Genes: 375175_._23_._peg_._2150

4. protoheme ferro-lyase (protoporphyrin-forming), EC 4.99.1.1
   Protoporphyrin + Fe2+ ⇌ Heme + 2 H+  (cytosol)
   Genes: 375175_._23_._peg_._433

5. Protoporphyrinogen-IX:oxygen oxidoreductase, EC 1.3.3.4
   6 H2O + 2 Protoporphyrin → 3 O2 + 2 ProtoporphyrinogenIX  (cytosol)

6. Uroporphyrinogen-III carboxy-lyase, EC 4.1.1.37
   4 CO2 + CoproporphyrinogenIII → 4 H+ + UroporphyrinogenIII  (cytosol)

7. S-Adenosyl-L-methionine:uroporphyrin-III C-methyltransferase, EC 2.1.1.107
   2 S-Adenosyl-L-methionine + UroporphyrinogenIII → 2 S-Adenosyl-homocysteine + H+ + Precorrin 2  (cytosol)

8. S-Adenosyl-L-methionine:uroporphyrin-III C-methyltransferase, EC 1.3.1.76
   NAD + Precorrin 2 → NADH + 2 H+ + Sirohydrochlorin  (cytosol)

9. S-Adenosyl-L-methionine:uroporphyrin-III C-methyltransferase, EC 4.99.1.4
   Sirohydrochlorin + Fe2+ → 2 H+ + Siroheme  (cytosol)

10. ATP:cobinamide Cobeta-adenosyltransferase, EC 2.5.1.17
   ATP + H+ + Cobinamide → Triphosphate + Adenosyl cobinamide  (cytosol)

11. Adenosyl cobinamide kinase, EC 2.7.1.156
   ATP + Adenosyl cobinamide → ADP + H+ + Adenosyl cobinamide phosphate  (cytosol)

12. Adenosyl cobinamide phosphate guanyltransferase, EC 2.7.7.62
   GTP + Adenosyl cobinamide phosphate → PPi + H+ + Adenosylcobinamide-GDP  (cytosol)

13. Adenosylcobalamin 5'-phosphate synthase, EC 2.7.8.26
   alpha-Ribazole + Adenosylcobinamide-GDP → H+ + GMP + Calomide  (cytosol)

14. Nicotinate-nucleotide:dimethylbenzimidazole phospho-D-ribosyltransferase, EC 2.4.2.21
   Nicotinate ribonucleotide + Dimethylbenzimidazole → H+ + Niacin + alpha-Ribazole 5'-phosphate  (cytosol)

15. alpha-ribazole 5-phosphate phosphatase, EC 3.1.3.73
   H2O + alpha-Ribazole 5'-phosphate → Phosphate + alpha-Ribazole  (cytosol)

Genes: 375175_._23_._peg_._2150, 375175_._23_._peg_._1777, 375175_._23_._peg_._780, 375175_._23_._peg_._433